Path2Models BMID000000141293: Atrazine degradation
Organism: Ureaplasma parvum serovar 3 (strain ATCC 700970)
1 reaction and 3 genes.
The model assigns no subsystems; reactions are grouped by the KEGG pathway of their KEGG reaction, so a group may be only a fragment of its pathway. Arrows are two-way because the pipeline did not curate directions.

1. Urea amidohydrolase (MNXR5297_i), EC 3.5.1.5
   2 H(+) + urea + H2O ⇌ CO(2) + 2 NH4(+)  (intracellular)
   Genes: UU432 or UU433 or UU434
   KEGG R00131

Genes: UU432, UU433, UU434